104628.50 (emmamglass/ProbioticsAndWomensHealth), a genome-scale metabolic model of Helicobacter suis: subsystems with one or two reactions
The model file names no subsystems; reactions are grouped by the subsystem or pathway that their identifiers have in BiGG, VMH, KEGG or MetaCyc, so a group may be only a fragment of its pathway.
Gene identifiers with a prefix, such as bsm:BSM4216_0410, appear to be sequence matches in KEGG and can belong to other species.

1. Trichloroethanol:NAD+ oxidoreductase, EC 1.1.1.1
   NADH + Chloral hydrate + H+ <-> NAD + Trichloroethanol + H2O  (cytosol)
   Genes: bsm:BSM4216_0410 or chw:A2J15_000970
Subsystem: Metabolism of xenobiotics by cytochrome P450

1. cis-3-Chloro-2-propene-1-ol:NAD+ oxidoreductase, EC 1.1.1.1
   cis-3-Chloro-2-propene-1-ol + NAD <-> cis-3-Chloroallyl aldehyde + NADH + H+  (cytosol)
   Genes: bsm:BSM4216_0410 or chw:A2J15_000970
2. Formaldehyde dehydrogenase, EC 1.2.1.46
   Formaldehyde + H2O + NAD <-> NADH + Formate + 2 H+  (cytosol)
   Genes: sgs:AVL59_19860
Subsystem: Chloroalkane and chloroalkene degradation

1. Alcohol:Nad+ Oxidoreductase, EC 1.1.1.1
   (2-Naphthyl)methanol + NAD <-> 2-Naphthaldehyde + NADH + H+  (cytosol)
   Genes: bsm:BSM4216_0410 or chw:A2J15_000970
2. 1-Hydroxymethylnaphthalene:Nad+ Oxidoreductase, EC 1.1.1.1
   1-Naphthalenemethanol + NAD <-> 1-Naphthaldehyde + NADH + H+  (cytosol)
   Genes: bsm:BSM4216_0410 or chw:A2J15_000970
Subsystem: Naphthalene degradation

1. primary_alcohol:NAD+ oxidoreductase, EC 1.1.1.1, 1.1.1.71
   1-Alcohol + NAD <-> RCHO + NADH + H+  (cytosol)
   Genes: bsm:BSM4216_0410 or chw:A2J15_000970
2. Acetyl-Coa C-Acyltransferase, Putative / 3-Ketoacyl-Coa Thiolase, Putative, EC 2.3.1.9
   2 Acetyl-CoA <-> CoA + Acetoacetyl-CoA  (cytosol)
   Genes: hfe:HFELIS_05870 or hbi:HBZC1_00380
Subsystem: Fatty Acid Degradation

1. 3,4-Dihydroxyphenylglycolaldehyde Reductase, EC 1.1.1.1
   3,4-Dihydroxymandelaldehyde + NADH + H+ <-> 3,4-Dihydroxyphenylethyleneglycol + NAD  (cytosol)
   Genes: bsm:BSM4216_0410 or chw:A2J15_000970
2. 4-Hydroxyphenylpyruvate:oxygen oxidoreductase (decarboxylating), EC 1.2.3.13
   2 p-hydroxyphenylpyruvate + O2 -> 2 4-Hydroxyphenylacetate + 2 CO2  (cytosol)
Subsystem: Tyrosine metabolism

1. Retinol Dehydrogenase, EC 1.1.1.1, 1.1.1.105
   Retinol + NAD <-> Retinal + NADH + H+  (cytosol)
   Genes: bsm:BSM4216_0410 or chw:A2J15_000970
Subsystem: Retinol metabolism

1. ATP:molybdopterin adenylyltransferase, EC 2.7.7.75
   Molybdopterin + ATP <-> 5'-O-{[({[(5aR,8R,9aR)-2-amino-4-oxo-6-sulfanyl-7-sulfido-3,5,5a,8,9a,10-hexahydro-4H-pyrano[3,2-g]pteridin-8-yl]methoxy}phosphinato)oxy]phosphinato}adenosine + PPi  (cytosol)
   Genes: hhm:BN341_6750
2. Adenylyl-Molybdopterin:Molybdate Molybdate Transferase (Amp-Forming), EC 2.10.1.1
   Molybdate + 5'-O-{[({[(5aR,8R,9aR)-2-amino-4-oxo-6-sulfanyl-7-sulfido-3,5,5a,8,9a,10-hexahydro-4H-pyrano[3,2-g]pteridin-8-yl]methoxy}phosphinato)oxy]phosphinato}adenosine + H+ <-> Mo-molybdopterin + H2O + AMP  (cytosol)
   Genes: hhm:BN341_6780 or hhm:BN341_1620 or aai:AARI_04680 or iva:Isova_2221
Subsystem: molybdenum cofactor biosynthesis

1. Lycopene Beta-Cyclase, EC 5.5.1.19
   Lycopene -> gamma-Carotene  (cytosol)
   Genes: ava:Ava_4521
Subsystem: Carotenoid biosynthesis

1. Acetophenone: carbon-dioxide ligase, EC 6.4.1.-, 6.4.1.8
   Benzoyl acetate + H+ -> Acetophenone + CO2  (cytosol)
   Genes: eba:c1A200 or eba:c1A100
Subsystem: Ethylbenzene degradation

1. Acetyl-Coa C-Acyltransferase, Putative / 3-Ketoacyl-Coa Thiolase, Putative, EC 2.3.1.16, 2.3.1.9
   Butyryl-CoA + Acetyl-CoA <-> 3-Oxohexanoyl-CoA + CoA  (cytosol)
   Genes: hfe:HFELIS_05870 or hbi:HBZC1_00380
Subsystem: Fatty acid elongation

1. 4-Carboxymuconolactone carboxy-lyase, EC 4.1.1.44
   4-Carboxymuconolactone + H+ -> 3-oxoadipate-enol-lactone + CO2  (cytosol)
   Genes: hhm:BN341_12140 or parc:CI960_07510 or hty:BN2458_PEG1367
2. 4-oxalocrotonate tautomerase, EC 5.3.2.-, 5.3.2.6
   2-Hydroxymuconate <-> 4-Oxalocrotonate  (cytosol)
   Genes: hfe:HFELIS_04270 or yin:CH53_1620
Subsystem: Benzoate degradation

1. Cmp-3-Deoxy-D-Manno-Oct-2-Ulosonate:(Kdo)2-Lipid Iva 3-Deoxy-D-Manno-Oct-2-Ulosonate Transferase [(2->8) Glycosidic Bond-Forming], EC 2.4.99.14
   CMP-KDO + kdo2-lipid iva <-> Kdo3-lipid IVA + CMP + H+  (cytosol)
   Genes: hbi:HBZC1_02390 or hhl:Halha_2401 or goy:GLS_c20980
Subsystem: Kdo transfer to lipid IVA III (Chlamydia)

1. Propionate--Coa Ligase, EC 6.2.1.1, 6.2.1.17
   Propionate + ATP + CoA -> Propionyl-CoA + PPi + AMP + H+  (cytosol)
   Genes: ccf:YSQ_08575 or lok:Loa_02491
Subsystem: beta-alanine biosynthesis II

1. Acrylamidase, EC 3.5.1.4
   Acrylamide + H2O -> Acrylate + NH3  (cytosol)
   Genes: hbi:HBZC1_15800 or lagg:B0E33_10030
Subsystem: Styrene degradation

1. GALU, EC 2.7.7.9
   Glucose-1-phosphate + UTP <-> UDP-glucose + PPi  (cytosol)
   Genes: hhm:BN341_19030
Subsystem: Pentose and glucuronate interconversions

1. Udp-N-Acetyl-D-Glucosamine:Undecaprenyl-Phosphate N-Acetyl-D-Glucosamine Phosphotransferase, EC 2.7.8.33
   UDP-N-acetylglucosamine + Undecaprenylphosphate <-> Undecaprenyl diphospho N-acetyl-glucosamine + UMP  (cytosol)
   Genes: hpl:HPB8_1638
Subsystem: enterobacterial common antigen biosynthesis

1. Benzoyl-Coa,Nadph:Oxygen Oxidoreductase (2,3-Hydroxylating), EC 1.14.12.21, 1.14.13.208
   Benzoyl-CoA + NADPH + O2 + H+ -> 2,3-Dihydro-2,3-dihydroxybenzoyl-CoA + H2O + NADP  (cytosol)
   Genes: ppk:U875_06790
Subsystem: benzoyl-CoA degradation I (aerobic)

1. L-Aspartate 1-Carboxy-Lyase (Beta-Alanine-Forming), EC 4.1.1.11, 4.1.1.15
   L-Aspartate + H+ -> beta-Alanine + CO2  (cytosol)
   Genes: hey:MWE_1561 or hhm:BN341_16030
2. Pantoate:Beta-Alanine Ligase (Amp-Forming), EC 6.3.2.1
   Pantoate + ATP + beta-Alanine -> PPi + AMP + 2 H+ + PAN  (cytosol)
   Genes: hfe:HFELIS_07540
Subsystem: beta-Alanine metabolism

1. O3-Acetyl-L-serine acetate-lyase (adding hydrogen sulfide), EC 2.5.1.47
   O-Acetyl-L-serine + Selenide <-> Selenocysteine + Acetate  (cytosol)
   Genes: hfe:HFELIS_01410 or hpys:HPSA20_0125
Subsystem: superpathway of seleno-compound metabolism

1. phenylacrylic acid decarboxylase, EC 4.1.1.-
   4-Coumarate + H+ -> 4-Vinylphenol + CO2  (cytosol)
   Genes: hfe:HFELIS_02200
2. rxn02415, EC 4.1.1.-
   Caffeate + H+ -> 3,4-Dihydroxystyrene + CO2  (cytosol)
   Genes: hfe:HFELIS_02200
Subsystem: Phenylpropanoid biosynthesis

1. L-Gulono-1,4-lactone lactonohydrolase, EC 3.1.1.17, 3.1.1.25
   L-Gulonolactone + H2O <-> Gulonate + H+  (cytosol)
   Genes: gmr:GmarT_39380
Subsystem: Ascorbate and aldarate metabolism

1. epsilon-Caprolactone lactonohydrolase, EC 3.1.1.-, 3.1.1.17
   2-Oxepanone + H2O -> 6-Hydroxyhexanoate + H+  (cytosol)
   Genes: gmr:GmarT_39380
Subsystem: Caprolactam degradation

1. rxn07573, EC 1.1.1.-
   3-Oxostearoyl-CoA + NADPH + H+ <-> 3-Hydroxystearoyl-CoA + NADP  (cytosol)
   Genes: pmx:PERMA_1399 or hbi:HBZC1_13930 or sgn:SGRA_2894
Subsystem: Biosynthesis of unsaturated fatty acids

1. Glu-Trna(Gln):L-Glutamine Amido-Ligase(Adp-Forming), EC 6.3.5.7
   Glu-tRNA(Gln) + H2O + ATP + L-Glutamine <-> Gln-tRNA(Gln) + ADP + Phosphate + L-Glutamate + H+  (cytosol)
   Genes: hbi:HBZC1_08720 or hbi:HBZC1_15160 or hhm:BN341_19570
2. Asp-tRNA(Asn):L-glutamine amido-ligase (ADP-forming), EC 6.3.5.6
   Asn-tRNA(Asn) + ADP + Phosphate + L-Glutamate + 2 H+ <-> Asp-tRNA(Asn) + H2O + ATP + L-Glutamine  (cytosol)
   Genes: hbi:HBZC1_08720 or hbi:HBZC1_15160 or hhm:BN341_19570
Subsystem: Aminoacyl-tRNA biosynthesis

1. R06113, EC 3.2.1.122, 3.2.1.93
   H2O + Trehalose 6-phosphate <-> beta-D-Glucose + beta-D-Glucose 6-phosphate  (cytosol)
   Genes: elp:P12B_c3817
Subsystem: trehalose degradation I (low osmolarity)

1. Succinyl-Coa:Acetoacetate Coa-Transferase, EC 2.8.3.5
   Acetoacetate + Succinyl-CoA <-> Succinate + Acetoacetyl-CoA  (cytosol)
   Genes: hfe:HFELIS_05880 or bfv:C628_06315 or hfe:HFELIS_05890
Subsystem: Synthesis and degradation of ketone bodies

1. Formamidase, EC 3.5.1.49
   Formamide + H2O -> NH3 + Formate  (cytosol)
   Genes: hfe:HFELIS_08730
2. (5-Glutamyl)-peptide:amino-acid 5-glutamyltransferase, EC 2.3.2.2
   L-3-Cyanoalanine + L-Glutamate <-> gamma-Glutamyl-beta-cyanoalanine + H2O  (cytosol)
   Genes: hhm:BN341_4310
Subsystem: Cyanoamino acid metabolism

1. Dtdp-3-Amino-3,6-Dideoxy-Alpha-D-Galactopyranose:2-Oxoglutarate Aminotransferase, EC 2.6.1.90
   dTDP-3-amino-3,6-dideoxy-alpha-D-galactopyranose + 2-Oxoglutarate <-> TDP-3-keto-6-deoxy--alphaD-galactose + L-Glutamate  (cytosol)
   Genes: ag:AAS55722
2. acetyl-CoA:dTDP-3-amino-3,6-dideoxy-alpha-D-galactopyranose 3-N-acetyltransferase, EC 2.3.1.197
   Acetyl-CoA + dTDP-3-amino-3,6-dideoxy-alpha-D-galactopyranose -> dTDP-3-N-acetyl-alpha-D-fucosamine + CoA + H+  (cytosol)
   Genes: ag:AAS55721
Subsystem: dTDP-3-acetamido-alpha-D-fucose biosynthesis

1. Perillyl-alcohol:NAD+ oxidoreductase, EC 1.1.1.144
   Perillyl alcohol + NAD <-> Perillaldehyde + NADH + H+  (cytosol)
   Genes: ag:AAC25032
Subsystem: Limonene and pinene degradation

1. S-Methyl-5'-Thioadenosine Amidohydrolase, EC 3.5.4.31
   H2O + H+ + 5-Methylthioadenosine <-> 5'-Deoxy-5'-methylthioinosine + NH3  (cytosol)
   Genes: cbg:CbuG_1474
Subsystem: S-methyl-5'-thioadenosine degradation III

1. Propanoyl-Coa:Nadp+ 2-Oxidoreductase, Nucleus, EC 1.3.1.-, 1.3.1.84
   NADP + Propionyl-CoA <-> Acrylyl-CoA + NADPH + H+  (cytosol)
   Genes: goy:GLS_c14560
2. rxn40099_c
   CoA + CO + 5-Methyltetrahydrofolate -> Acetyl-CoA + H+ + Tetrahydrofolate  (cytosol)
Subsystem: Carbon fixation pathways in prokaryotes

1. 4-epimerase, EC 5.1.3.2
   UDP-glucose <-> UDP-galactose  (cytosol)
   Genes: src:M271_02920 or hhm:BN341_13480
Subsystem: Galactose metabolism

1. Sulfatide sulfohydrolase, EC 3.1.6.1, 3.1.6.8
   Sulfatide + H2O <-> Cerebroside + Sulfate + H+  (cytosol)
   Genes: vir:X953_15095
Subsystem: Sphingolipid metabolism

1. Estrone 3-sulfate sulfohydrolase, EC 3.1.6.1, 3.1.6.2
   Estrone 3-sulfate + H2O -> Estrone + Sulfate + H+  (cytosol)
   Genes: vir:X953_15095
Subsystem: Steroid hormone biosynthesis

1. 2-Hydroxy-5-Methyl-Cis,Cis-Muconate 2-Oxo-5-Methyl-Cis-Muconate Isomerase, EC 5.3.2.-
   2-Hydroxy-5-methyl-cis,cis-muconate <-> 2-Oxo-5-methyl-cis-muconate  (cytosol)
   Genes: hfe:HFELIS_04270 or yin:CH53_1620
Subsystem: Xylene degradation

1. ALAR, EC 5.1.1.1
   L-Alanine <-> D-Alanine  (cytosol)
   Genes: hbi:HBZC1_01990
2. ALAALAr, EC 6.3.2.4
   ATP + 2 D-Alanine -> ADP + Phosphate + H+ + Ala-Ala  (cytosol)
   Genes: hbi:HBZC1_03410
Subsystem: D-Alanine metabolism

1. scyllo-inositol:NADP+ oxidoreductase, EC 1.1.1.-, 1.1.1.371
   scyllo-Inositol + NADP <-> 2-Inosose + NADPH + H+  (cytosol)
   Genes: gst:HW35_12310 or plv:ERIC2_c06120
Subsystem: Inositol phosphate metabolism

1. Carbonic acid hydro-lyase, EC 4.2.1.1
   H+ + H2CO3 <-> H2O + CO2  (cytosol)
   Genes: hbi:HBZC1_14670
Subsystem: cyanate degradation

1. Histidinol dehydrogenase, EC 1.1.1.23
   L-Histidinol + NAD <-> NADH + H+ + L-Histidinal  (cytosol)
   Genes: tpi:TREPR_3204
2. Histidinal dehydrogenase, EC 1.1.1.23
   L-Histidinal + H2O + NAD <-> L-Histidine + NADH + 2 H+  (cytosol)
   Genes: tpi:TREPR_3204
Subsystem: Histidine metabolism

1. 5-fluoromuconolactone lactonohydrolase, EC 3.1.1.45
   5-Fluoromuconolactone + H2O <-> F- + 2 H+ + Maleylacetate  (cytosol)
   Genes: dpg:DESPIGER_0862 or lgl:AO203_08880
2. 4-fluoromuconolactone lactonohydrolase, EC 3.1.1.45
   4-Fluoromuconolactone + H2O <-> 2 H+ + F- + Maleylacetate  (cytosol)
   Genes: dpg:DESPIGER_0862 or lgl:AO203_08880
Subsystem: Fluorobenzoate degradation

1. Dienelactone Hydrolase, EC 3.1.1.45
   2-Chloro-5-methyl-cis-dienelactone + H2O <-> 2-Chloro-5-methylmaleylacetate + H+  (cytosol)
   Genes: dpg:DESPIGER_0862 or lgl:AO203_08880
2. Dienelactone Hydrolase, EC 3.1.1.45
   3-Chloro-2-methylmaleylacetate + H+ -> 3-Chloro-2-methyldienelactone + H2O  (cytosol)
   Genes: dpg:DESPIGER_0862 or lgl:AO203_08880
Subsystem: Toluene degradation

1. 1-deoxy-1-imino-D-erythrose 4-phosphate synthase, EC 2.2.1.1
   Aminofructose 6-phosphate + ribose-5-phosphate <-> Iminoerythrose 4-phosphate + Sedoheptulose7-phosphate  (cytosol)
   Genes: hhm:BN341_6620
Subsystem: Biosynthesis of ansamycins

1. Transketolase, Putative, EC 2.2.1.1
   D-fructose-6-phosphate + Glyceraldehyde3-phosphate <-> D-Erythrose4-phosphate + D-Xylulose5-phosphate  (cytosol)
   Genes: hhm:BN341_6620
2. Sedoheptulose 1,7-Bisphosphate D-Glyceraldehyde-3-Phosphate-Lyase, EC 4.1.2.-, 4.1.2.13
   Glycerone-phosphate + D-Erythrose4-phosphate <-> Sedoheptulose 1,7-bisphosphate  (cytosol)
   Genes: hfe:HFELIS_11590
Subsystem: Carbon fixation in photosynthetic organisms

1. rxn04480
   Pyridoxamine phosphate + dTDP 1-ester with (6R)-5,6-dihydro-4-hydroxy-6-methyl-5-oxo-2H-pyran <-> Pyridoxal phosphate + dTDP-3-amino-2,3,6-trideoxy-D-threo-hexopyranos-4-ulose  (cytosol)
   Genes: slk:SLUN_13800
Subsystem: Biosynthesis of vancomycin group antibiotics

1. Dtdp-3-Amino-3,4,6-Trideoxy-D-Glucose:2-Oxoglutarate Aminotransferase, EC 2.6.1.-
   dTDP-3-oxo-4,6-dideoxy-D-glucose + L-Glutamate <-> dTDP-3-amino-3,4,6-trideoxy-D-glucose + 2-Oxoglutarate  (cytosol)
   Genes: slk:SLUN_13800
Subsystem: Polyketide sugar unit biosynthesis

1. D-Arabinose-5-Phosphate Aldose-Ketose-Isomerase, EC 5.3.1.13
   D-Ribulose5-phosphate <-> D-Arabinose5-phosphate  (cytosol)
   Genes: hhm:BN341_1700
Subsystem: superpathway of (Kdo)2-lipid A biosynthesis

1. rxn45744_c
   16 Oxidized-ferredoxins + (2S)-2,3-bis{[(3R,7R,11R)-3,7,11,15-tetramethylhexadecyl]oxy}propyl phosphate <-> 2,3-Bis-O-(geranylgeranyl)glycerol 1-phosphate + 16 Reduced-ferredoxins + 16 H+  (cytosol)
2. rxn46348_c, EC 1.3.1.101
   8 NAD(P)+ + (2S)-2,3-bis{[(3R,7R,11R)-3,7,11,15-tetramethylhexadecyl]oxy}propyl phosphate <-> 8 H+ + 2,3-Bis-O-(geranylgeranyl)glycerol 1-phosphate + 8 NADH-P-OR-NOP  (cytosol)
Subsystem: archaetidylserine and archaetidylethanolamine biosynthesis

1. Udp-N-Acetyl-D-Mannosamine:N-Acetyl-Beta-D-Glucosaminyldiphosphoundecaprenol Beta-1,4-N-Acetylmannosaminyltransferase, EC 2.4.1.187
   Undecaprenyl diphospho N-acetyl-glucosamine + UDP-N-acetyl-D-mannosamine <-> N-Acetyl-beta-D-mannosaminyl-1,4-N-acetyl-D- glucosaminyldiphosphoundecaprenol + UDP  (cytosol)
Subsystem: poly(ribitol phosphate) wall teichoic acid biosynthesis I (B. subtilis)

1. Trans-Rxn0-239.Cp
   Nitrite [extracellular] + Nitrate [extracellular] <-> Nitrite [cytosol] + Nitrate [cytosol]
Subsystem: nitrate reduction I (denitrification)

1. benzene-1,4-diol synthase, EC 3.5.4.-
   H2O + H+ + p-Aminophenol <-> NH3 + Quinol  (cytosol)
Subsystem: 4-aminophenol degradation

1. Reduced Flavodoxin:Dinitrogen Oxidoreductase (Atp-Hydrolysing), EC 1.19.6.1
   H2O + ATP + 7 H+ + N2 + 6 Reduced-flavodoxins <-> ADP + Phosphate + 2 NH3 + 6 Oxidized-flavodoxins  (cytosol)
Subsystem: nitrogen fixation II (flavodoxin)

1. phosphomevalonate decarboxylase
   5-phosphomevalonate + H+ -> H2O + CO2 + Isopentenyl phosphate  (cytosol)
Subsystem: mevalonate pathway II (archaea)

1. RXN-9458.ce
   2 Fe2+ [extracellular] <-> 2 Fe2+ [cytosol]
Subsystem: iron reduction and absorption

1. 4-Hydroxyphenylacetate Hydrolase, EC 3.1.1.-, 3.1.1.2
   4-Hydroxyphenylacetate + H2O <-> Acetate + Quinol  (cytosol)
Subsystem: Bisphenol degradation

1. RXN-8926
   Isobutyryl-CoA + 3 H2O + H+ + 2 Malonyl-acyl-carrierprotein- <-> (E)-8-methyl-6-nonenoate + 4 O2 + CoA + 2 ACP  (cytosol)
2. rxn41088_c
   9 NADPH + 8 H+ + Isobutyryl-CoA + 2 Malonyl-acyl-carrierprotein- <-> 5 H2O + 9 NADP + CoA + 2 ACP + (E)-8-methyl-6-nonenoate  (cytosol)
Subsystem: capsaicin biosynthesis

1. 4-Methyl-2-Oxopentanoate:Nad+ Oxidoreductase (Coa-Mehtylpropanoylating), EC 1.2.1.25
   NAD + CoA + 4MOP <-> Isovaleryl-CoA + NADH + CO2  (cytosol)
Subsystem: L-leucine degradation I

1. rxn40505_c, EC 1.2.7.4
   H2O + CO + 2 Oxidized-ferredoxins <-> CO2 + 3 H+ + 2 Reduced-ferredoxins  (cytosol)
Subsystem: reductive acetyl coenzyme A pathway I (homoacetogenic bacteria)

1. RXN-11126
   2 N5-formyl-N5-hydroxy-L-ornithine + L-2,4-Diaminobutyrate + L-Glutamate + L-Lysine + L-Arginine + 2 L-Serine + L-Tyrosine + 2 L-Threonine <-> ferribactin + 12 H2O  (cytosol)
2. rxn42091_c
   11 ATP + L-Glutamate + L-Lysine + L-Arginine + 2 L-Serine + L-Tyrosine + 2 L-Threonine + L-2,4-Diaminobutyrate + 2 N5-formyl-N5-hydroxy-L-ornithine <-> H2O + 11 PPi + 11 AMP + 22 H+ + ferribactin  (cytosol)
Subsystem: pyoverdine I biosynthesis

1. Farnesyl Diphosphate:Isopentenyl Diphosphate Farnesyl Cistransferase, EC 2.5.1.-
   Isopentenyldiphosphate + Farnesyldiphosphate -> trans,trans,cis-Geranylgeranyl diphosphate + PPi + H+  (cytosol)
Subsystem: rubber biosynthesis

1. L-Aspartate-4-Semialdehyde Hydro-Lyase (Adding Pyruvate And Cyclizing), EC 4.2.1.52
   Pyruvate + L-Aspartate4-semialdehyde -> Dihydrodipicolinate + 2 H2O + H+  (cytosol)
Subsystem: L-lysine biosynthesis I

1. Phenylalanine Ammonia-Lyase, EC 4.3.1.24, 4.3.1.25, 4.3.1.5
   L-Phenylalanine -> NH3 + (E)-Cinnamate  (cytosol)
Subsystem: suberin monomers biosynthesis

1. R09996
   2 NO <-> O2 + N2  (cytosol)
Subsystem: nitrite-dependent anaerobic methane oxidation